Degradation of aromatic compounds - Lysinibacillus sp. B2A1
KEGG pathway lyb01220
Organism: Lysinibacillus sp. B2A1 (Prokaryotes > Bacteria > Bacilli > Lysinibacillus)
Derived from the reference map by orthology, which does not show that the pathway is active here.
Class: Pathway map

## Catechol meta-cleavage, catechol => acetyl-CoA / 4-methylcatechol => propanoyl-CoA (module M00569, complete in this genome)
Step 1: Catechol => 2-Hydroxymuconate semialdehyde. Catechol + Oxygen <=> 2-Hydroxymuconate semialdehyde (R00816, EC 1.13.11.2). Catalysed by catechol 2,3-dioxygenase: C3943_22845.
Step 2: 2-Hydroxymuconate semialdehyde => 2-Hydroxymuconate. 2-Hydroxymuconate semialdehyde + NAD+ + H2O <=> 2-Hydroxymuconate + NADH + H+ (R02762, EC 1.2.1.85). Catalysed by aminomuconate-semialdehyde/2-hydroxymuconate-6-semialdehyde dehydrogenase: C3943_22660.
Step 3: 2-Hydroxymuconate <=> gamma-Oxalocrotonate (R03966, EC 5.3.2.6). Catalysed by 4-oxalocrotonate tautomerase: C3943_03245, C3943_22665.
Step 4: gamma-Oxalocrotonate => 2-Hydroxy-2,4-pentadienoate. gamma-Oxalocrotonate <=> 2-Hydroxy-2,4-pentadienoate + CO2 (R02602, EC 4.1.1.77). Catalysed by 2-oxo-3-hexenedioate decarboxylase: C3943_22670.
Step 5: 2-Hydroxy-2,4-pentadienoate => 4-Hydroxy-2-oxopentanoate. 2-Hydroxy-2,4-pentadienoate + H2O <=> 4-Hydroxy-2-oxopentanoate (R02601, EC 4.2.1.80). Catalysed by 2-keto-4-pentenoate hydratase: C3943_22685.
Step 6: 4-Hydroxy-2-oxopentanoate => Pyruvate + Acetaldehyde. Acetaldehyde + Pyruvate <=> 4-Hydroxy-2-oxopentanoate (R00750, EC 4.1.3.39). Catalysed by 4-hydroxy 2-oxovalerate aldolase: dmpG (C3943_22675).
Step 7: Acetaldehyde => Acetyl-CoA. Acetaldehyde + CoA + NAD+ <=> Acetyl-CoA + NADH + H+ (R00228, EC 1.2.1.10). Catalysed by acetaldehyde dehydrogenase: C3943_22680.
Step 8: New starting compound: 4-Methylcatechol => 2-Hydroxy-5-methyl-cis,cis-muconic semialdehyde. 4-Methylcatechol + Oxygen <=> 2-Hydroxy-5-methyl-cis,cis-muconic semialdehyde (R05295, EC 1.13.11.2). Catalysed by catechol 2,3-dioxygenase: C3943_22845.
Step 9: 2-Hydroxy-5-methyl-cis,cis-muconic semialdehyde => 2-Hydroxy-5-methyl-cis,cis-muconate. 2-Hydroxy-5-methyl-cis,cis-muconic semialdehyde + NAD+ + H2O <=> 2-Hydroxy-5-methyl-cis,cis-muconate + NADH + H+ (R05353, EC 1.2.1.85). Catalysed by aminomuconate-semialdehyde/2-hydroxymuconate-6-semialdehyde dehydrogenase: C3943_22660.
Step 10: 2-Hydroxy-5-methyl-cis,cis-muconate <=> 2-Oxo-5-methyl-cis-muconate (R05389, EC 5.3.2.6). Catalysed by 4-oxalocrotonate tautomerase: C3943_03245, C3943_22665.
Step 11: 2-Oxo-5-methyl-cis-muconate => 2-Hydroxy-cis-hex-2,4-dienoate. 2-Oxo-5-methyl-cis-muconate <=> 2-Hydroxy-cis-hex-2,4-dienoate + CO2 (R05374, EC 4.1.1.77). Catalysed by 2-oxo-3-hexenedioate decarboxylase: C3943_22670.
Step 12: 2-Hydroxy-cis-hex-2,4-dienoate => 4-Hydroxy-2-oxohexanoic acid. Reaction R05864. No gene is listed for this step.
Step 13: 4-Hydroxy-2-oxohexanoic acid => Pyruvate + Propanal. Reaction R05298. No gene is listed for this step.
Step 14: Propanal => Propanoyl-CoA. Reaction R09097. No gene is listed for this step.

## Further reactions
2-Carboxy-2,5-dihydro-5-oxofuran-2-acetate => 2-Oxo-2,3-dihydrofuran-5-acetate. 2-Carboxy-2,5-dihydro-5-oxofuran-2-acetate <=> 2-Oxo-2,3-dihydrofuran-5-acetate + CO2 (R03470, EC 4.1.1.44). Catalysed by 4-carboxymuconolactone decarboxylase: C3943_14315.
2,3-Dihydroxytoluene => 2-Hydroxy-6-keto-2,4-heptadienoate. 2,3-Dihydroxytoluene + Oxygen <=> 2-Hydroxy-6-keto-2,4-heptadienoate (R04089, EC 1.13.11.2). Catalysed by catechol 2,3-dioxygenase: C3943_22845.
4-Hydroxyphenylacetate => 3,4-Dihydroxyphenylacetate. 4-Hydroxyphenylacetate + Oxygen + NADH + H+ <=> 3,4-Dihydroxyphenylacetate + NAD+ + H2O (R02698, EC 1.14.14.9). Catalysed by 4-hydroxyphenylacetate 3-monooxygenase: hpaB (C3943_11775), C3943_22700.
3-Vinylcatechol => 2-Hydroxy-6-oxoocta-2,4,7-trienoate. 3-Vinylcatechol + Oxygen <=> 2-Hydroxy-6-oxoocta-2,4,7-trienoate (R05404, EC 1.13.11.2). Catalysed by catechol 2,3-dioxygenase: C3943_22845.
1-Hydroxymethylnaphthalene => 1-Naphthaldehyde. 1-Hydroxymethylnaphthalene + NAD+ <=> 1-Naphthaldehyde + NADH + H+ (R06917, EC 1.1.1.1). Catalysed by alcohol dehydrogenase: C3943_10025.
(2-Naphthyl)methanol => 2-Naphthaldehyde. (2-Naphthyl)methanol + NAD+ <=> 2-Naphthaldehyde + NADH + H+ (R06927, EC 1.1.1.1). Catalysed by alcohol dehydrogenase: C3943_10025.

## Modules complete in this genome
Catechol meta-cleavage, catechol => acetyl-CoA / 4-methylcatechol => propanoyl-CoA (M00569)
